iML1515_plus_SACA (klamt-lab/SACA_calculations): Methylglyoxal Metabolism
Organism: Escherichia coli str. K-12 substr. MG1655
9 reactions and 7 genes.
The model file names no subsystems; reactions are grouped by the subsystem or pathway that their identifiers have in BiGG, VMH, KEGG or MetaCyc, so a group may be only a fragment of its pathway.

reaction | equation | compartment | EC | gene rule | PMID
Methylglyoxal synthase | Dihydroxyacetone phosphate → Methylglyoxal + Phosphate | cytosol | 4.2.3.3 | mgsA [b0963] | -
Lactoylglutathione lyase | Reduced glutathione + Methylglyoxal → (R)-S-Lactoylglutathione | cytosol | 4.4.1.5 | gloA [b1651] | -
Hydroxyacylglutathione hydrolase | H2O + (R)-S-Lactoylglutathione → Reduced glutathione + H+ + D-Lactate | cytosol | 3.1.2.6 | gloB [b0212] | -
Glyoxalase III | H2O + Methylglyoxal → H+ + D-Lactate | cytosol | 4.2.1.130 | hchA [b1967] | -
Aldose reductase (methylglyoxal) | H+ + Methylglyoxal + Nicotinamide adenine dinucleotide phosphate - reduced → Acetol cytosol + Nicotinamide adenine dinucleotide phosphate | cytosol | 1.1.1.- | gpr [b3001] | -
L-Lactaldehyde:NADP+ 1-oxidoreductase | H+ + Methylglyoxal + Nicotinamide adenine dinucleotide phosphate - reduced → L-Lactaldehyde + Nicotinamide adenine dinucleotide phosphate | cytosol | 1.1.1.283, 1.2.1.49 | - | -
D-Lactaldehyde:NAD+ 1-oxidoreductase | H+ + Methylglyoxal + Nicotinamide adenine dinucleotide - reduced → D-Lactaldehyde + Nicotinamide adenine dinucleotide | cytosol | 1.1.1.79, 1.1.1.78 | gldA [b3945] | -
Aldose reductase (methylglyoxal) (nadh) | H+ + Methylglyoxal + Nicotinamide adenine dinucleotide - reduced → Acetol cytosol + Nicotinamide adenine dinucleotide | cytosol | - | ydjG [b1771] | -
Aminoacetone:oxygen oxidoreductase(deaminating)(flavin-containing) | Aminoacetone + H2O + O2 → Hydrogen peroxide + Methylglyoxal + Ammonium | cytosol | 1.4.3.4, 1.4.3.21, 1.4.3.6 | - | -